modelSCE_PHO (edkerk/pcSecYeastSpecies): Transport (part 5 of 40)
Organism: Saccharomyces cerevisiae S288C
9745 reactions and 290 genes.
The model file names no subsystems; reactions are grouped by the subsystem or pathway that their identifiers have in BiGG, VMH, KEGG or MetaCyc, so a group may be only a fragment of its pathway.

932. phosphate transport, cytoplasm-cell envelope
   phosphate [cytoplasm] -> phosphate [cell envelope]
   Genes: PHO84

933. phosphate transport, cytoplasm-cell envelope
   phosphate [cell envelope] -> phosphate [cytoplasm]
   Genes: PHO84

934. icosanoyl-CoA transport, cell envelope-cytoplasm
   icosanoyl-CoA [cell envelope] <-> icosanoyl-CoA [cytoplasm]

935. fatty acyl-CoA transport via ABC system (C20:0)
   H2O [cytoplasm] + ATP [cytoplasm] + icosanoyl-CoA [cytoplasm] -> H+ [cytoplasm] + phosphate [cytoplasm] + ADP [cytoplasm] + icosanoyl-CoA [peroxisome]
   Genes: PXA2 and PXA1

936. icosanoyl-CoA transport, cytoplasm-ER membrane
   icosanoyl-CoA [cytoplasm] <-> icosanoyl-CoA [endoplasmic reticulum membrane]

937. 1-phosphatidyl-1D-myo-inositol 4,5-bisphosphate (1-16:0, 2-16:1) transport, cell envelope-cytoplasm
   1-phosphatidyl-1D-myo-inositol 4,5-bisphosphate (1-16:0, 2-16:1) [cell envelope] <-> 1-phosphatidyl-1D-myo-inositol 4,5-bisphosphate (1-16:0, 2-16:1) [cytoplasm]

938. 1-phosphatidyl-1D-myo-inositol 4,5-bisphosphate (1-16:0, 2-16:1) transport, nucleus-cytoplasm
   1-phosphatidyl-1D-myo-inositol 4,5-bisphosphate (1-16:0, 2-16:1) [nucleus] <-> 1-phosphatidyl-1D-myo-inositol 4,5-bisphosphate (1-16:0, 2-16:1) [cytoplasm]

939. 1-phosphatidyl-1D-myo-inositol 4,5-bisphosphate (1-16:1, 2-16:1) transport, cell envelope-cytoplasm
   1-phosphatidyl-1D-myo-inositol 4,5-bisphosphate (1-16:1, 2-16:1) [cell envelope] <-> 1-phosphatidyl-1D-myo-inositol 4,5-bisphosphate (1-16:1, 2-16:1) [cytoplasm]

940. 1-phosphatidyl-1D-myo-inositol 4,5-bisphosphate (1-16:1, 2-16:1) transport, nucleus-cytoplasm
   1-phosphatidyl-1D-myo-inositol 4,5-bisphosphate (1-16:1, 2-16:1) [nucleus] <-> 1-phosphatidyl-1D-myo-inositol 4,5-bisphosphate (1-16:1, 2-16:1) [cytoplasm]

941. 1-phosphatidyl-1D-myo-inositol 4,5-bisphosphate (1-18:0, 2-16:1) transport, cell envelope-cytoplasm
   1-phosphatidyl-1D-myo-inositol 4,5-bisphosphate (1-18:0, 2-16:1) [cell envelope] <-> 1-phosphatidyl-1D-myo-inositol 4,5-bisphosphate (1-18:0, 2-16:1) [cytoplasm]

942. 1-phosphatidyl-1D-myo-inositol 4,5-bisphosphate (1-18:0, 2-16:1) transport, nucleus-cytoplasm
   1-phosphatidyl-1D-myo-inositol 4,5-bisphosphate (1-18:0, 2-16:1) [nucleus] <-> 1-phosphatidyl-1D-myo-inositol 4,5-bisphosphate (1-18:0, 2-16:1) [cytoplasm]

943. 1-phosphatidyl-1D-myo-inositol 4,5-bisphosphate (1-18:1, 2-16:1) transport, cell envelope-cytoplasm
   1-phosphatidyl-1D-myo-inositol 4,5-bisphosphate (1-18:1, 2-16:1) [cell envelope] <-> 1-phosphatidyl-1D-myo-inositol 4,5-bisphosphate (1-18:1, 2-16:1) [cytoplasm]

944. 1-phosphatidyl-1D-myo-inositol 4,5-bisphosphate (1-18:1, 2-16:1) transport, nucleus-cytoplasm
   1-phosphatidyl-1D-myo-inositol 4,5-bisphosphate (1-18:1, 2-16:1) [nucleus] <-> 1-phosphatidyl-1D-myo-inositol 4,5-bisphosphate (1-18:1, 2-16:1) [cytoplasm]

945. 1-phosphatidyl-1D-myo-inositol 4,5-bisphosphate (1-16:0, 2-18:1) transport, cell envelope-cytoplasm
   1-phosphatidyl-1D-myo-inositol 4,5-bisphosphate (1-16:0, 2-18:1) [cell envelope] <-> 1-phosphatidyl-1D-myo-inositol 4,5-bisphosphate (1-16:0, 2-18:1) [cytoplasm]

946. 1-phosphatidyl-1D-myo-inositol 4,5-bisphosphate (1-16:0, 2-18:1) transport, nucleus-cytoplasm
   1-phosphatidyl-1D-myo-inositol 4,5-bisphosphate (1-16:0, 2-18:1) [nucleus] <-> 1-phosphatidyl-1D-myo-inositol 4,5-bisphosphate (1-16:0, 2-18:1) [cytoplasm]

947. 1-phosphatidyl-1D-myo-inositol 4,5-bisphosphate (1-16:1, 2-18:1) transport, cell envelope-cytoplasm
   1-phosphatidyl-1D-myo-inositol 4,5-bisphosphate (1-16:1, 2-18:1) [cell envelope] <-> 1-phosphatidyl-1D-myo-inositol 4,5-bisphosphate (1-16:1, 2-18:1) [cytoplasm]

948. 1-phosphatidyl-1D-myo-inositol 4,5-bisphosphate (1-16:1, 2-18:1) transport, nucleus-cytoplasm
   1-phosphatidyl-1D-myo-inositol 4,5-bisphosphate (1-16:1, 2-18:1) [nucleus] <-> 1-phosphatidyl-1D-myo-inositol 4,5-bisphosphate (1-16:1, 2-18:1) [cytoplasm]

949. 1-phosphatidyl-1D-myo-inositol 4,5-bisphosphate (1-18:0, 2-18:1) transport, cell envelope-cytoplasm
   1-phosphatidyl-1D-myo-inositol 4,5-bisphosphate (1-18:0, 2-18:1) [cell envelope] <-> 1-phosphatidyl-1D-myo-inositol 4,5-bisphosphate (1-18:0, 2-18:1) [cytoplasm]

950. 1-phosphatidyl-1D-myo-inositol 4,5-bisphosphate (1-18:0, 2-18:1) transport, nucleus-cytoplasm
   1-phosphatidyl-1D-myo-inositol 4,5-bisphosphate (1-18:0, 2-18:1) [nucleus] <-> 1-phosphatidyl-1D-myo-inositol 4,5-bisphosphate (1-18:0, 2-18:1) [cytoplasm]

951. 1-phosphatidyl-1D-myo-inositol 4,5-bisphosphate (1-18:1, 2-18:1) transport, cell envelope-cytoplasm
   1-phosphatidyl-1D-myo-inositol 4,5-bisphosphate (1-18:1, 2-18:1) [cell envelope] <-> 1-phosphatidyl-1D-myo-inositol 4,5-bisphosphate (1-18:1, 2-18:1) [cytoplasm]

952. 1-phosphatidyl-1D-myo-inositol 4,5-bisphosphate (1-18:1, 2-18:1) transport, nucleus-cytoplasm
   1-phosphatidyl-1D-myo-inositol 4,5-bisphosphate (1-18:1, 2-18:1) [nucleus] <-> 1-phosphatidyl-1D-myo-inositol 4,5-bisphosphate (1-18:1, 2-18:1) [cytoplasm]

953. 1-phosphatidyl-1D-myo-inositol 4-phosphate (1-16:0, 2-16:1) transport, cell envelope-cytoplasm
   1-phosphatidyl-1D-myo-inositol 4-phosphate (1-16:0, 2-16:1) [cell envelope] <-> 1-phosphatidyl-1D-myo-inositol 4-phosphate (1-16:0, 2-16:1) [cytoplasm]

954. 1-phosphatidyl-1D-myo-inositol 4-phosphate (1-16:1, 2-16:1) transport, cell envelope-cytoplasm
   1-phosphatidyl-1D-myo-inositol 4-phosphate (1-16:1, 2-16:1) [cell envelope] <-> 1-phosphatidyl-1D-myo-inositol 4-phosphate (1-16:1, 2-16:1) [cytoplasm]

955. 1-phosphatidyl-1D-myo-inositol 4-phosphate (1-18:0, 2-16:1) transport, cell envelope-cytoplasm
   1-phosphatidyl-1D-myo-inositol 4-phosphate (1-18:0, 2-16:1) [cell envelope] <-> 1-phosphatidyl-1D-myo-inositol 4-phosphate (1-18:0, 2-16:1) [cytoplasm]

956. 1-phosphatidyl-1D-myo-inositol 4-phosphate (1-18:1, 2-16:1) transport, cell envelope-cytoplasm
   1-phosphatidyl-1D-myo-inositol 4-phosphate (1-18:1, 2-16:1) [cell envelope] <-> 1-phosphatidyl-1D-myo-inositol 4-phosphate (1-18:1, 2-16:1) [cytoplasm]

957. 1-phosphatidyl-1D-myo-inositol 4-phosphate (1-16:0, 2-18:1) transport, cell envelope-cytoplasm
   1-phosphatidyl-1D-myo-inositol 4-phosphate (1-16:0, 2-18:1) [cell envelope] <-> 1-phosphatidyl-1D-myo-inositol 4-phosphate (1-16:0, 2-18:1) [cytoplasm]

958. 1-phosphatidyl-1D-myo-inositol 4-phosphate (1-16:1, 2-18:1) transport, cell envelope-cytoplasm
   1-phosphatidyl-1D-myo-inositol 4-phosphate (1-16:1, 2-18:1) [cell envelope] <-> 1-phosphatidyl-1D-myo-inositol 4-phosphate (1-16:1, 2-18:1) [cytoplasm]

959. 1-phosphatidyl-1D-myo-inositol 4-phosphate (1-18:0, 2-18:1) transport, cell envelope-cytoplasm
   1-phosphatidyl-1D-myo-inositol 4-phosphate (1-18:0, 2-18:1) [cell envelope] <-> 1-phosphatidyl-1D-myo-inositol 4-phosphate (1-18:0, 2-18:1) [cytoplasm]

960. 1-phosphatidyl-1D-myo-inositol 4-phosphate (1-18:1, 2-18:1) transport, cell envelope-cytoplasm
   1-phosphatidyl-1D-myo-inositol 4-phosphate (1-18:1, 2-18:1) [cell envelope] <-> 1-phosphatidyl-1D-myo-inositol 4-phosphate (1-18:1, 2-18:1) [cytoplasm]

961. diglyceride (1-16:0, 2-16:1) transport, nucleus-cytoplasm
   diglyceride (1-16:0, 2-16:1) [nucleus] <-> diglyceride (1-16:0, 2-16:1) [cytoplasm]

962. diglyceride (1-16:0, 2-16:1) transport, cytoplasm-ER membrane
   diglyceride (1-16:0, 2-16:1) [cytoplasm] <-> diglyceride (1-16:0, 2-16:1) [endoplasmic reticulum membrane]

963. diglyceride (1-16:0, 2-16:1) [endoplasmic reticulum membrane] SLIME rxn
   diglyceride (1-16:0, 2-16:1) [endoplasmic reticulum membrane] -> 0.256429 C16:0 chain [cytoplasm] + 0.254413 C16:1 chain [cytoplasm] + 0.568922 diglyceride backbone [endoplasmic reticulum membrane]

964. diglyceride transport
   diglyceride backbone [endoplasmic reticulum membrane] -> diglyceride backbone [cytoplasm]

965. diglyceride (1-16:0, 2-16:1) transport, cytoplasm-lipid particle
   diglyceride (1-16:0, 2-16:1) [cytoplasm] <-> diglyceride (1-16:0, 2-16:1) [lipid particle]

966. diglyceride (1-16:0, 2-16:1) transport, mitochondrial membrane-cytoplasm
   diglyceride (1-16:0, 2-16:1) [mitochondrial membrane] <-> diglyceride (1-16:0, 2-16:1) [cytoplasm]

967. diglyceride (1-16:1, 2-16:1) transport, nucleus-cytoplasm
   diglyceride (1-16:1, 2-16:1) [nucleus] <-> diglyceride (1-16:1, 2-16:1) [cytoplasm]

968. diglyceride (1-16:1, 2-16:1) transport, cytoplasm-ER membrane
   diglyceride (1-16:1, 2-16:1) [cytoplasm] <-> diglyceride (1-16:1, 2-16:1) [endoplasmic reticulum membrane]

969. diglyceride (1-16:1, 2-16:1) [endoplasmic reticulum membrane] SLIME rxn
   diglyceride (1-16:1, 2-16:1) [endoplasmic reticulum membrane] -> 0.508826 C16:1 chain [cytoplasm] + 0.56489 diglyceride backbone [endoplasmic reticulum membrane]

970. diglyceride (1-16:1, 2-16:1) transport, cytoplasm-lipid particle
   diglyceride (1-16:1, 2-16:1) [cytoplasm] <-> diglyceride (1-16:1, 2-16:1) [lipid particle]

971. diglyceride (1-16:1, 2-16:1) transport, mitochondrial membrane-cytoplasm
   diglyceride (1-16:1, 2-16:1) [mitochondrial membrane] <-> diglyceride (1-16:1, 2-16:1) [cytoplasm]

972. diglyceride (1-18:0, 2-16:1) transport, nucleus-cytoplasm
   diglyceride (1-18:0, 2-16:1) [nucleus] <-> diglyceride (1-18:0, 2-16:1) [cytoplasm]

973. diglyceride (1-18:0, 2-16:1) transport, cytoplasm-ER membrane
   diglyceride (1-18:0, 2-16:1) [cytoplasm] <-> diglyceride (1-18:0, 2-16:1) [endoplasmic reticulum membrane]

974. diglyceride (1-18:0, 2-16:1) [endoplasmic reticulum membrane] SLIME rxn
   diglyceride (1-18:0, 2-16:1) [endoplasmic reticulum membrane] -> 0.284483 C18:0 chain [cytoplasm] + 0.254413 C16:1 chain [cytoplasm] + 0.59496 diglyceride backbone [endoplasmic reticulum membrane]

975. diglyceride (1-18:0, 2-16:1) transport, cytoplasm-lipid particle
   diglyceride (1-18:0, 2-16:1) [cytoplasm] <-> diglyceride (1-18:0, 2-16:1) [lipid particle]

976. diglyceride (1-18:0, 2-16:1) transport, mitochondrial membrane-cytoplasm
   diglyceride (1-18:0, 2-16:1) [mitochondrial membrane] <-> diglyceride (1-18:0, 2-16:1) [cytoplasm]

977. diglyceride (1-18:1, 2-16:1) transport, nucleus-cytoplasm
   diglyceride (1-18:1, 2-16:1) [nucleus] <-> diglyceride (1-18:1, 2-16:1) [cytoplasm]

978. diglyceride (1-18:1, 2-16:1) transport, cytoplasm-ER membrane
   diglyceride (1-18:1, 2-16:1) [cytoplasm] <-> diglyceride (1-18:1, 2-16:1) [endoplasmic reticulum membrane]

979. diglyceride (1-18:1, 2-16:1) [endoplasmic reticulum membrane] SLIME rxn
   diglyceride (1-18:1, 2-16:1) [endoplasmic reticulum membrane] -> 0.254413 C16:1 chain [cytoplasm] + 0.282467 C18:1 chain [cytoplasm] + 0.592944 diglyceride backbone [endoplasmic reticulum membrane]

980. diglyceride (1-18:1, 2-16:1) transport, cytoplasm-lipid particle
   diglyceride (1-18:1, 2-16:1) [cytoplasm] <-> diglyceride (1-18:1, 2-16:1) [lipid particle]

981. diglyceride (1-18:1, 2-16:1) transport, mitochondrial membrane-cytoplasm
   diglyceride (1-18:1, 2-16:1) [mitochondrial membrane] <-> diglyceride (1-18:1, 2-16:1) [cytoplasm]

982. diglyceride (1-16:0, 2-18:1) transport, nucleus-cytoplasm
   diglyceride (1-16:0, 2-18:1) [nucleus] <-> diglyceride (1-16:0, 2-18:1) [cytoplasm]

983. diglyceride (1-16:0, 2-18:1) transport, cytoplasm-ER membrane
   diglyceride (1-16:0, 2-18:1) [cytoplasm] <-> diglyceride (1-16:0, 2-18:1) [endoplasmic reticulum membrane]

984. diglyceride (1-16:0, 2-18:1) [endoplasmic reticulum membrane] SLIME rxn
   diglyceride (1-16:0, 2-18:1) [endoplasmic reticulum membrane] -> 0.256429 C16:0 chain [cytoplasm] + 0.282467 C18:1 chain [cytoplasm] + 0.59496 diglyceride backbone [endoplasmic reticulum membrane]

985. diglyceride (1-16:0, 2-18:1) transport, cytoplasm-lipid particle
   diglyceride (1-16:0, 2-18:1) [cytoplasm] <-> diglyceride (1-16:0, 2-18:1) [lipid particle]

986. diglyceride (1-16:0, 2-18:1) transport, mitochondrial membrane-cytoplasm
   diglyceride (1-16:0, 2-18:1) [mitochondrial membrane] <-> diglyceride (1-16:0, 2-18:1) [cytoplasm]

987. diglyceride (1-16:1, 2-18:1) transport, nucleus-cytoplasm
   diglyceride (1-16:1, 2-18:1) [nucleus] <-> diglyceride (1-16:1, 2-18:1) [cytoplasm]

988. diglyceride (1-16:1, 2-18:1) transport, cytoplasm-ER membrane
   diglyceride (1-16:1, 2-18:1) [cytoplasm] <-> diglyceride (1-16:1, 2-18:1) [endoplasmic reticulum membrane]

989. diglyceride (1-16:1, 2-18:1) [endoplasmic reticulum membrane] SLIME rxn
   diglyceride (1-16:1, 2-18:1) [endoplasmic reticulum membrane] -> 0.254413 C16:1 chain [cytoplasm] + 0.282467 C18:1 chain [cytoplasm] + 0.592944 diglyceride backbone [endoplasmic reticulum membrane]

990. diglyceride (1-16:1, 2-18:1) transport, cytoplasm-lipid particle
   diglyceride (1-16:1, 2-18:1) [cytoplasm] <-> diglyceride (1-16:1, 2-18:1) [lipid particle]

991. diglyceride (1-16:1, 2-18:1) transport, mitochondrial membrane-cytoplasm
   diglyceride (1-16:1, 2-18:1) [mitochondrial membrane] <-> diglyceride (1-16:1, 2-18:1) [cytoplasm]

992. diglyceride (1-18:0, 2-18:1) transport, nucleus-cytoplasm
   diglyceride (1-18:0, 2-18:1) [nucleus] <-> diglyceride (1-18:0, 2-18:1) [cytoplasm]

993. diglyceride (1-18:0, 2-18:1) transport, cytoplasm-ER membrane
   diglyceride (1-18:0, 2-18:1) [cytoplasm] <-> diglyceride (1-18:0, 2-18:1) [endoplasmic reticulum membrane]

994. diglyceride (1-18:0, 2-18:1) [endoplasmic reticulum membrane] SLIME rxn
   diglyceride (1-18:0, 2-18:1) [endoplasmic reticulum membrane] -> 0.284483 C18:0 chain [cytoplasm] + 0.282467 C18:1 chain [cytoplasm] + 0.623014 diglyceride backbone [endoplasmic reticulum membrane]

995. diglyceride (1-18:0, 2-18:1) transport, cytoplasm-lipid particle
   diglyceride (1-18:0, 2-18:1) [cytoplasm] <-> diglyceride (1-18:0, 2-18:1) [lipid particle]

996. diglyceride (1-18:1, 2-18:1) transport, nucleus-cytoplasm
   diglyceride (1-18:1, 2-18:1) [nucleus] <-> diglyceride (1-18:1, 2-18:1) [cytoplasm]

997. diglyceride (1-18:1, 2-18:1) transport, cytoplasm-ER membrane
   diglyceride (1-18:1, 2-18:1) [cytoplasm] <-> diglyceride (1-18:1, 2-18:1) [endoplasmic reticulum membrane]

998. diglyceride (1-18:1, 2-18:1) [endoplasmic reticulum membrane] SLIME rxn
   diglyceride (1-18:1, 2-18:1) [endoplasmic reticulum membrane] -> 0.564934 C18:1 chain [cytoplasm] + 0.620998 diglyceride backbone [endoplasmic reticulum membrane]

999. diglyceride (1-18:1, 2-18:1) transport, cytoplasm-lipid particle
   diglyceride (1-18:1, 2-18:1) [cytoplasm] <-> diglyceride (1-18:1, 2-18:1) [lipid particle]

1000. H2O transport, cytoplasm-vacuolar membrane
   H2O [cytoplasm] <-> H2O [vacuolar membrane]

1001. phosphate transport, cytoplasm-vacuolar membrane
   phosphate [cytoplasm] -> phosphate [vacuolar membrane]
   Genes: PHO91

1002. phosphate transport, cytoplasm-vacuolar membrane
   phosphate [vacuolar membrane] -> phosphate [cytoplasm]
   Genes: PHO91

1003. H+ transport, cytoplasm-vacuolar membrane
   H+ [cytoplasm] <-> H+ [vacuolar membrane]

1004. ATP transport, cytoplasm-vacuolar membrane
   ATP [cytoplasm] <-> ATP [vacuolar membrane]

1005. ADP transport, cytoplasm-vacuolar membrane
   ADP [cytoplasm] <-> ADP [vacuolar membrane]

1006. carbon dioxide transport, cytoplasm-vacuolar membrane
   CO2 [cytoplasm] <-> CO2 [vacuolar membrane]

1007. 1-phosphatidyl-1D-myo-inositol 3,5-bisphosphate (1-16:0, 2-16:1) transport, vacuolar membrane-cytoplasm
   1-phosphatidyl-1D-myo-inositol 3,5-bisphosphate (1-16:0, 2-16:1) [vacuolar membrane] <-> 1-phosphatidyl-1D-myo-inositol 3,5-bisphosphate (1-16:0, 2-16:1) [cytoplasm]

1008. 1-phosphatidyl-1D-myo-inositol 3,5-bisphosphate (1-16:1, 2-16:1) transport, vacuolar membrane-cytoplasm
   1-phosphatidyl-1D-myo-inositol 3,5-bisphosphate (1-16:1, 2-16:1) [vacuolar membrane] <-> 1-phosphatidyl-1D-myo-inositol 3,5-bisphosphate (1-16:1, 2-16:1) [cytoplasm]

1009. 1-phosphatidyl-1D-myo-inositol 3,5-bisphosphate (1-18:0, 2-16:1) transport, vacuolar membrane-cytoplasm
   1-phosphatidyl-1D-myo-inositol 3,5-bisphosphate (1-18:0, 2-16:1) [vacuolar membrane] <-> 1-phosphatidyl-1D-myo-inositol 3,5-bisphosphate (1-18:0, 2-16:1) [cytoplasm]

1010. 1-phosphatidyl-1D-myo-inositol 3,5-bisphosphate (1-18:1, 2-16:1) transport, vacuolar membrane-cytoplasm
   1-phosphatidyl-1D-myo-inositol 3,5-bisphosphate (1-18:1, 2-16:1) [vacuolar membrane] <-> 1-phosphatidyl-1D-myo-inositol 3,5-bisphosphate (1-18:1, 2-16:1) [cytoplasm]

1011. 1-phosphatidyl-1D-myo-inositol 3,5-bisphosphate (1-16:0, 2-18:1) transport, vacuolar membrane-cytoplasm
   1-phosphatidyl-1D-myo-inositol 3,5-bisphosphate (1-16:0, 2-18:1) [vacuolar membrane] <-> 1-phosphatidyl-1D-myo-inositol 3,5-bisphosphate (1-16:0, 2-18:1) [cytoplasm]

1012. 1-phosphatidyl-1D-myo-inositol 3,5-bisphosphate (1-16:1, 2-18:1) transport, vacuolar membrane-cytoplasm
   1-phosphatidyl-1D-myo-inositol 3,5-bisphosphate (1-16:1, 2-18:1) [vacuolar membrane] <-> 1-phosphatidyl-1D-myo-inositol 3,5-bisphosphate (1-16:1, 2-18:1) [cytoplasm]

1013. 1-phosphatidyl-1D-myo-inositol 3,5-bisphosphate (1-18:0, 2-18:1) transport, vacuolar membrane-cytoplasm
   1-phosphatidyl-1D-myo-inositol 3,5-bisphosphate (1-18:0, 2-18:1) [vacuolar membrane] <-> 1-phosphatidyl-1D-myo-inositol 3,5-bisphosphate (1-18:0, 2-18:1) [cytoplasm]

1014. 1-phosphatidyl-1D-myo-inositol 3,5-bisphosphate (1-18:1, 2-18:1) transport, vacuolar membrane-cytoplasm
   1-phosphatidyl-1D-myo-inositol 3,5-bisphosphate (1-18:1, 2-18:1) [vacuolar membrane] <-> 1-phosphatidyl-1D-myo-inositol 3,5-bisphosphate (1-18:1, 2-18:1) [cytoplasm]

1015. H2O transport, cytoplasm-Golgi membrane
   H2O [cytoplasm] <-> H2O [Golgi membrane]

1016. phosphate transport, cytoplasm-Golgi membrane
   phosphate [cytoplasm] <-> phosphate [Golgi membrane]

1017. H+ transport, cytoplasm-Golgi membrane
   H+ [cytoplasm] <-> H+ [Golgi membrane]

1018. carbon dioxide transport, cytoplasm-Golgi membrane
   CO2 [cytoplasm] <-> CO2 [Golgi membrane]

1019. ATP transport, cytoplasm-Golgi membrane
   ATP [cytoplasm] <-> ATP [Golgi membrane]

1020. ADP transport, cytoplasm-Golgi membrane
   ADP [cytoplasm] <-> ADP [Golgi membrane]

1021. H2O transport, cytoplasm-mitochondrial membrane
   H2O [cytoplasm] <-> H2O [mitochondrial membrane]

1022. carbon dioxide transport, cytoplasm-mitochondrial membrane
   CO2 [cytoplasm] <-> CO2 [mitochondrial membrane]

1023. palmitoleoyl-CoA transport, cytoplasm-mitochondrial membrane
   palmitoleoyl-CoA(4-) [cytoplasm] <-> palmitoleoyl-CoA(4-) [mitochondrial membrane]

1024. oleoyl-CoA transport, cytoplasm-mitochondrial membrane
   oleoyl-CoA [cytoplasm] <-> oleoyl-CoA [mitochondrial membrane]

1025. coenzyme A transport, mitochondrial membrane-cytoplasm
   CoA [mitochondrial membrane] -> CoA [cytoplasm]
   Genes: LEU5

1026. coenzyme A transport, mitochondrial membrane-cytoplasm
   CoA [cytoplasm] -> CoA [mitochondrial membrane]
   Genes: LEU5

1027. TAG (1-16:0, 2-16:1, 3-16:0) transport, ER membrane-lipid particle
   triglyceride (1-16:0, 2-16:1, 3-16:0) [endoplasmic reticulum membrane] <-> triglyceride (1-16:0, 2-16:1, 3-16:0) [lipid particle]

1028. TAG (1-16:0, 2-16:1, 3-16:1) transport, ER membrane-lipid particle
   triglyceride (1-16:0, 2-16:1, 3-16:1) [endoplasmic reticulum membrane] <-> triglyceride (1-16:0, 2-16:1, 3-16:1) [lipid particle]

1029. TAG (1-16:0, 2-16:1, 3-18:0) transport, ER membrane-lipid particle
   triglyceride (1-16:0, 2-16:1, 3-18:0) [endoplasmic reticulum membrane] <-> triglyceride (1-16:0, 2-16:1, 3-18:0) [lipid particle]

1030. TAG (1-16:0, 2-16:1, 3-18:1) transport, ER membrane-lipid particle
   triglyceride (1-16:0, 2-16:1, 3-18:1) [endoplasmic reticulum membrane] <-> triglyceride (1-16:0, 2-16:1, 3-18:1) [lipid particle]

1031. TAG (1-16:1, 2-16:1, 3-16:0) transport, ER membrane-lipid particle
   triglyceride (1-16:1, 2-16:1, 3-16:0) [endoplasmic reticulum membrane] <-> triglyceride (1-16:1, 2-16:1, 3-16:0) [lipid particle]

1032. TAG (1-16:1, 2-16:1, 3-16:1) transport, ER membrane-lipid particle
   triglyceride (1-16:1, 2-16:1, 3-16:1) [endoplasmic reticulum membrane] <-> triglyceride (1-16:1, 2-16:1, 3-16:1) [lipid particle]

1033. TAG (1-16:1, 2-16:1, 3-18:0) transport, ER membrane-lipid particle
   triglyceride (1-16:1, 2-16:1, 3-18:0) [endoplasmic reticulum membrane] <-> triglyceride (1-16:1, 2-16:1, 3-18:0) [lipid particle]

1034. TAG (1-16:1, 2-16:1, 3-18:1) transport, ER membrane-lipid particle
   triglyceride (1-16:1, 2-16:1, 3-18:1) [endoplasmic reticulum membrane] <-> triglyceride (1-16:1, 2-16:1, 3-18:1) [lipid particle]

1035. TAG (1-18:0, 2-16:1, 3-16:0) transport, ER membrane-lipid particle
   triglyceride (1-18:0, 2-16:1, 3-16:0) [endoplasmic reticulum membrane] <-> triglyceride (1-18:0, 2-16:1, 3-16:0) [lipid particle]

1036. TAG (1-18:0, 2-16:1, 3-16:1) transport, ER membrane-lipid particle
   triglyceride (1-18:0, 2-16:1, 3-16:1) [endoplasmic reticulum membrane] <-> triglyceride (1-18:0, 2-16:1, 3-16:1) [lipid particle]

1037. TAG (1-18:0, 2-16:1, 3-18:0) transport, ER membrane-lipid particle
   triglyceride (1-18:0, 2-16:1, 3-18:0) [endoplasmic reticulum membrane] <-> triglyceride (1-18:0, 2-16:1, 3-18:0) [lipid particle]

1038. TAG (1-18:0, 2-16:1, 3-18:1) transport, ER membrane-lipid particle
   triglyceride (1-18:0, 2-16:1, 3-18:1) [endoplasmic reticulum membrane] <-> triglyceride (1-18:0, 2-16:1, 3-18:1) [lipid particle]

1039. TAG (1-18:1, 2-16:1, 3-16:0) transport, ER membrane-lipid particle
   triglyceride (1-18:1, 2-16:1, 3-16:0) [endoplasmic reticulum membrane] <-> triglyceride (1-18:1, 2-16:1, 3-16:0) [lipid particle]

1040. TAG (1-18:1, 2-16:1, 3-16:1) transport, ER membrane-lipid particle
   triglyceride (1-18:1, 2-16:1, 3-16:1) [endoplasmic reticulum membrane] <-> triglyceride (1-18:1, 2-16:1, 3-16:1) [lipid particle]

1041. TAG (1-18:1, 2-16:1, 3-18:0) transport, ER membrane-lipid particle
   triglyceride (1-18:1, 2-16:1, 3-18:0) [endoplasmic reticulum membrane] <-> triglyceride (1-18:1, 2-16:1, 3-18:0) [lipid particle]

1042. TAG (1-18:1, 2-16:1, 3-18:1) transport, ER membrane-lipid particle
   triglyceride (1-18:1, 2-16:1, 3-18:1) [endoplasmic reticulum membrane] <-> triglyceride (1-18:1, 2-16:1, 3-18:1) [lipid particle]

1043. TAG (1-16:0, 2-18:1, 3-16:0) transport, ER membrane-lipid particle
   triglyceride (1-16:0, 2-18:1, 3-16:0) [endoplasmic reticulum membrane] <-> triglyceride (1-16:0, 2-18:1, 3-16:0) [lipid particle]

1044. TAG (1-16:0, 2-18:1, 3-16:1) transport, ER membrane-lipid particle
   triglyceride (1-16:0, 2-18:1, 3-16:1) [endoplasmic reticulum membrane] <-> triglyceride (1-16:0, 2-18:1, 3-16:1) [lipid particle]

1045. TAG (1-16:0, 2-18:1, 3-18:0) transport, ER membrane-lipid particle
   triglyceride (1-16:0, 2-18:1, 3-18:0) [endoplasmic reticulum membrane] <-> triglyceride (1-16:0, 2-18:1, 3-18:0) [lipid particle]

1046. TAG (1-16:0, 2-18:1, 3-18:1) transport, ER membrane-lipid particle
   triglyceride (1-16:0, 2-18:1, 3-18:1) [endoplasmic reticulum membrane] <-> triglyceride (1-16:0, 2-18:1, 3-18:1) [lipid particle]

1047. TAG (1-16:1, 2-18:1, 3-16:0) transport, ER membrane-lipid particle
   triglyceride (1-16:1, 2-18:1, 3-16:0) [endoplasmic reticulum membrane] <-> triglyceride (1-16:1, 2-18:1, 3-16:0) [lipid particle]

1048. TAG (1-16:1, 2-18:1, 3-16:1) transport, ER membrane-lipid particle
   triglyceride (1-16:1, 2-18:1, 3-16:1) [endoplasmic reticulum membrane] <-> triglyceride (1-16:1, 2-18:1, 3-16:1) [lipid particle]

1049. TAG (1-16:1, 2-18:1, 3-18:0) transport, ER membrane-lipid particle
   triglyceride (1-16:1, 2-18:1, 3-18:0) [endoplasmic reticulum membrane] <-> triglyceride (1-16:1, 2-18:1, 3-18:0) [lipid particle]

1050. TAG (1-16:1, 2-18:1, 3-18:1) transport, ER membrane-lipid particle
   triglyceride (1-16:1, 2-18:1, 3-18:1) [endoplasmic reticulum membrane] <-> triglyceride (1-16:1, 2-18:1, 3-18:1) [lipid particle]

1051. TAG (1-18:0, 2-18:1, 3-16:0) transport, ER membrane-lipid particle
   triglyceride (1-18:0, 2-18:1, 3-16:0) [endoplasmic reticulum membrane] <-> triglyceride (1-18:0, 2-18:1, 3-16:0) [lipid particle]

1052. TAG (1-18:0, 2-18:1, 3-16:1) transport, ER membrane-lipid particle
   triglyceride (1-18:0, 2-18:1, 3-16:1) [endoplasmic reticulum membrane] <-> triglyceride (1-18:0, 2-18:1, 3-16:1) [lipid particle]

1053. TAG (1-18:0, 2-18:1, 3-18:0) transport, ER membrane-lipid particle
   triglyceride (1-18:0, 2-18:1, 3-18:0) [endoplasmic reticulum membrane] <-> triglyceride (1-18:0, 2-18:1, 3-18:0) [lipid particle]

1054. TAG (1-18:0, 2-18:1, 3-18:1) transport, ER membrane-lipid particle
   triglyceride (1-18:0, 2-18:1, 3-18:1) [endoplasmic reticulum membrane] <-> triglyceride (1-18:0, 2-18:1, 3-18:1) [lipid particle]

1055. TAG (1-18:1, 2-18:1, 3-16:0) transport, ER membrane-lipid particle
   triglyceride (1-18:1, 2-18:1, 3-16:0) [endoplasmic reticulum membrane] <-> triglyceride (1-18:1, 2-18:1, 3-16:0) [lipid particle]

1056. TAG (1-18:1, 2-18:1, 3-16:1) transport, ER membrane-lipid particle
   triglyceride (1-18:1, 2-18:1, 3-16:1) [endoplasmic reticulum membrane] <-> triglyceride (1-18:1, 2-18:1, 3-16:1) [lipid particle]

1057. TAG (1-18:1, 2-18:1, 3-18:0) transport, ER membrane-lipid particle
   triglyceride (1-18:1, 2-18:1, 3-18:0) [endoplasmic reticulum membrane] <-> triglyceride (1-18:1, 2-18:1, 3-18:0) [lipid particle]

1058. TAG (1-18:1, 2-18:1, 3-18:1) transport, ER membrane-lipid particle
   triglyceride (1-18:1, 2-18:1, 3-18:1) [endoplasmic reticulum membrane] <-> triglyceride (1-18:1, 2-18:1, 3-18:1) [lipid particle]

1059. ergosteryl palmitoleate transport, ER membrane-lipid particle
   ergosteryl palmitoleate [endoplasmic reticulum membrane] <-> ergosteryl palmitoleate [lipid particle]

1060. ergosteryl oleate transport, ER membrane-lipid particle
   ergosteryl oleate [endoplasmic reticulum membrane] <-> ergosteryl oleate [lipid particle]

1061. episteryl palmitoleate transport, ER membrane-lipid particle
   episteryl palmitoleate [endoplasmic reticulum membrane] <-> episteryl palmitoleate [lipid particle]

1062. episteryl oleate transport, ER membrane-lipid particle
   episteryl oleate [endoplasmic reticulum membrane] <-> episteryl oleate [lipid particle]

1063. fecosteryl palmitoleate transport, ER membrane-lipid particle
   fecosteryl palmitoleate [endoplasmic reticulum membrane] <-> fecosteryl palmitoleate [lipid particle]

1064. fecosteryl oleate transport, ER membrane-lipid particle
   fecosteryl oleate [endoplasmic reticulum membrane] <-> fecosteryl oleate [lipid particle]

1065. lanosteryl palmitoleate transport, ER membrane-lipid particle
   lanosteryl palmitoleate [endoplasmic reticulum membrane] <-> lanosteryl palmitoleate [lipid particle]

1066. lanosteryl oleate transport, ER membrane-lipid particle
   lanosteryl oleate [endoplasmic reticulum membrane] <-> lanosteryl oleate [lipid particle]

1067. zymosteryl palmitoleate transport, ER membrane-lipid particle
   zymosteryl palmitoleate [endoplasmic reticulum membrane] <-> zymosteryl palmitoleate [lipid particle]

1068. zymosteryl oleate transport, ER membrane-lipid particle
   zymosteryl oleate [endoplasmic reticulum membrane] <-> zymosteryl oleate [lipid particle]

1069. phosphatidylcholine (1-16:0, 2-16:1) transport, ER membrane-lipid particle
   phosphatidylcholine (1-16:0, 2-16:1) [endoplasmic reticulum membrane] <-> phosphatidylcholine (1-16:0, 2-16:1) [lipid particle]

1070. phosphatidylcholine (1-16:1, 2-16:1) transport, ER membrane-lipid particle
   phosphatidylcholine (1-16:1, 2-16:1) [endoplasmic reticulum membrane] <-> phosphatidylcholine (1-16:1, 2-16:1) [lipid particle]

1071. phosphatidylcholine (1-18:0, 2-16:1) transport, ER membrane-lipid particle
   phosphatidylcholine (1-18:0, 2-16:1) [endoplasmic reticulum membrane] <-> phosphatidylcholine (1-18:0, 2-16:1) [lipid particle]

1072. phosphatidylcholine (1-18:1, 2-16:1) transport, ER membrane-lipid particle
   phosphatidylcholine (1-18:1, 2-16:1) [endoplasmic reticulum membrane] <-> phosphatidylcholine (1-18:1, 2-16:1) [lipid particle]

1073. phosphatidylcholine (1-16:0, 2-18:1) transport, ER membrane-lipid particle
   phosphatidylcholine (1-16:0, 2-18:1) [endoplasmic reticulum membrane] <-> phosphatidylcholine (1-16:0, 2-18:1) [lipid particle]

1074. phosphatidylcholine (1-16:1, 2-18:1) transport, ER membrane-lipid particle
   phosphatidylcholine (1-16:1, 2-18:1) [endoplasmic reticulum membrane] <-> phosphatidylcholine (1-16:1, 2-18:1) [lipid particle]

1075. phosphatidylcholine (1-18:0, 2-18:1) transport, ER membrane-lipid particle
   phosphatidylcholine (1-18:0, 2-18:1) [endoplasmic reticulum membrane] <-> phosphatidylcholine (1-18:0, 2-18:1) [lipid particle]

1076. phosphatidylcholine (1-18:1, 2-18:1) transport, ER membrane-lipid particle
   phosphatidylcholine (1-18:1, 2-18:1) [endoplasmic reticulum membrane] <-> phosphatidylcholine (1-18:1, 2-18:1) [lipid particle]

1077. 1-acylglycerophosphocholine (16:0) transport, ER membrane-lipid particle
   1-acylglycerophosphocholine (16:0) [endoplasmic reticulum membrane] <-> 1-acylglycerophosphocholine (16:0) [lipid particle]

1078. 1-acylglycerophosphocholine (16:1) transport, ER membrane-lipid particle
   1-acylglycerophosphocholine (16:1) [endoplasmic reticulum membrane] <-> 1-acylglycerophosphocholine (16:1) [lipid particle]

1079. 1-acylglycerophosphocholine (18:0) transport, ER membrane-lipid particle
   1-acylglycerophosphocholine (18:0) [endoplasmic reticulum membrane] <-> 1-acylglycerophosphocholine (18:0) [lipid particle]

1080. 1-acylglycerophosphocholine (18:1) transport, ER membrane-lipid particle
   1-acylglycerophosphocholine (18:1) [endoplasmic reticulum membrane] <-> 1-acylglycerophosphocholine (18:1) [lipid particle]

1081. 1-acylglycerophosphoethanolamine (16:0) transport, ER membrane-lipid particle
   1-acylglycerophosphoethanolamine (16:0) [endoplasmic reticulum membrane] <-> 1-acylglycerophosphoethanolamine (16:0) [lipid particle]

1082. 1-acylglycerophosphoethanolamine (16:1) transport, ER membrane-lipid particle
   1-acylglycerophosphoethanolamine (16:1) [endoplasmic reticulum membrane] <-> 1-acylglycerophosphoethanolamine (16:1) [lipid particle]

1083. 1-acylglycerophosphoethanolamine (18:0) transport, ER membrane-lipid particle
   1-acylglycerophosphoethanolamine (18:0) [endoplasmic reticulum membrane] <-> 1-acylglycerophosphoethanolamine (18:0) [lipid particle]

1084. 1-acylglycerophosphoethanolamine (18:1) transport, ER membrane-lipid particle
   1-acylglycerophosphoethanolamine (18:1) [endoplasmic reticulum membrane] <-> 1-acylglycerophosphoethanolamine (18:1) [lipid particle]

1085. phosphatidate (1-16:0, 2-18:1) transport, lipid particle-ER membrane
   phosphatidate (1-16:0, 2-18:1) [lipid particle] <-> phosphatidate (1-16:0, 2-18:1) [endoplasmic reticulum membrane]

1086. phosphatidate (1-16:0, 2-18:1) transport, ER membrane-mitochondrial membrane
   phosphatidate (1-16:0, 2-18:1) [endoplasmic reticulum membrane] <-> phosphatidate (1-16:0, 2-18:1) [mitochondrial membrane]

1087. phosphatidate (1-16:0, 2-18:1) transport, ER membrane-Golgi membrane
   phosphatidate (1-16:0, 2-18:1) [endoplasmic reticulum membrane] <-> phosphatidate (1-16:0, 2-18:1) [Golgi membrane]

1088. phosphatidate (1-16:0, 2-18:1) transport, ER membrane-vacuolar membrane
   phosphatidate (1-16:0, 2-18:1) [endoplasmic reticulum membrane] <-> phosphatidate (1-16:0, 2-18:1) [vacuolar membrane]

1089. phosphatidate (1-16:0, 2-18:1) transport, cell envelope-ER membrane
   phosphatidate (1-16:0, 2-18:1) [cell envelope] <-> phosphatidate (1-16:0, 2-18:1) [endoplasmic reticulum membrane]

1090. phosphatidate (1-16:0, 2-18:1) [endoplasmic reticulum membrane] SLIME rxn
   phosphatidate (1-16:0, 2-18:1) [endoplasmic reticulum membrane] -> 0.256429 C16:0 chain [cytoplasm] + 0.282467 C18:1 chain [cytoplasm] + 0.67494 phosphatidate backbone [endoplasmic reticulum membrane]

1091. phosphatidate transport
   phosphatidate backbone [endoplasmic reticulum membrane] -> phosphatidate backbone [cytoplasm]

1092. phosphatidate (1-16:1, 2-18:1) transport, lipid particle-ER membrane
   phosphatidate (1-16:1, 2-18:1) [lipid particle] <-> phosphatidate (1-16:1, 2-18:1) [endoplasmic reticulum membrane]

1093. phosphatidate (1-16:1, 2-18:1) transport, ER membrane-mitochondrial membrane
   phosphatidate (1-16:1, 2-18:1) [endoplasmic reticulum membrane] <-> phosphatidate (1-16:1, 2-18:1) [mitochondrial membrane]

1094. phosphatidate (1-16:1, 2-18:1) transport, ER membrane-Golgi membrane
   phosphatidate (1-16:1, 2-18:1) [endoplasmic reticulum membrane] <-> phosphatidate (1-16:1, 2-18:1) [Golgi membrane]

1095. phosphatidate (1-16:1, 2-18:1) transport, ER membrane-vacuolar membrane
   phosphatidate (1-16:1, 2-18:1) [endoplasmic reticulum membrane] <-> phosphatidate (1-16:1, 2-18:1) [vacuolar membrane]

1096. phosphatidate (1-16:1, 2-18:1) transport, cell envelope-ER membrane
   phosphatidate (1-16:1, 2-18:1) [cell envelope] <-> phosphatidate (1-16:1, 2-18:1) [endoplasmic reticulum membrane]

1097. phosphatidate (1-16:1, 2-18:1) [endoplasmic reticulum membrane] SLIME rxn
   phosphatidate (1-16:1, 2-18:1) [endoplasmic reticulum membrane] -> 0.254413 C16:1 chain [cytoplasm] + 0.282467 C18:1 chain [cytoplasm] + 0.672924 phosphatidate backbone [endoplasmic reticulum membrane]

1098. phosphatidate (1-18:0, 2-18:1) transport, lipid particle-ER membrane
   phosphatidate (1-18:0, 2-18:1) [lipid particle] <-> phosphatidate (1-18:0, 2-18:1) [endoplasmic reticulum membrane]

1099. phosphatidate (1-18:0, 2-18:1) transport, ER membrane-Golgi membrane
   phosphatidate (1-18:0, 2-18:1) [endoplasmic reticulum membrane] <-> phosphatidate (1-18:0, 2-18:1) [Golgi membrane]

1100. phosphatidate (1-18:0, 2-18:1) transport, ER membrane-vacuolar membrane
   phosphatidate (1-18:0, 2-18:1) [endoplasmic reticulum membrane] <-> phosphatidate (1-18:0, 2-18:1) [vacuolar membrane]

1101. phosphatidate (1-18:0, 2-18:1) transport, cell envelope-ER membrane
   phosphatidate (1-18:0, 2-18:1) [cell envelope] <-> phosphatidate (1-18:0, 2-18:1) [endoplasmic reticulum membrane]

1102. phosphatidate (1-18:0, 2-18:1) [endoplasmic reticulum membrane] SLIME rxn
   phosphatidate (1-18:0, 2-18:1) [endoplasmic reticulum membrane] -> 0.284483 C18:0 chain [cytoplasm] + 0.282467 C18:1 chain [cytoplasm] + 0.702993 phosphatidate backbone [endoplasmic reticulum membrane]

1103. phosphatidate (1-18:1, 2-18:1) transport, lipid particle-ER membrane
   phosphatidate (1-18:1, 2-18:1) [lipid particle] <-> phosphatidate (1-18:1, 2-18:1) [endoplasmic reticulum membrane]

1104. phosphatidate (1-18:1, 2-18:1) transport, ER membrane-Golgi membrane
   phosphatidate (1-18:1, 2-18:1) [endoplasmic reticulum membrane] <-> phosphatidate (1-18:1, 2-18:1) [Golgi membrane]

1105. phosphatidate (1-18:1, 2-18:1) transport, ER membrane-vacuolar membrane
   phosphatidate (1-18:1, 2-18:1) [endoplasmic reticulum membrane] <-> phosphatidate (1-18:1, 2-18:1) [vacuolar membrane]

1106. phosphatidate (1-18:1, 2-18:1) transport, cell envelope-ER membrane
   phosphatidate (1-18:1, 2-18:1) [cell envelope] <-> phosphatidate (1-18:1, 2-18:1) [endoplasmic reticulum membrane]

1107. phosphatidate (1-18:1, 2-18:1) [endoplasmic reticulum membrane] SLIME rxn
   phosphatidate (1-18:1, 2-18:1) [endoplasmic reticulum membrane] -> 0.564934 C18:1 chain [cytoplasm] + 0.700978 phosphatidate backbone [endoplasmic reticulum membrane]

1108. phosphatidylethanolamine (1-16:0, 2-16:1) transport, mitochondrial membrane-ER membrane
   phosphatidylethanolamine (1-16:0, 2-16:1) [mitochondrial membrane] <-> phosphatidylethanolamine (1-16:0, 2-16:1) [endoplasmic reticulum membrane]

1109. phosphatidylethanolamine (1-16:0, 2-16:1) transport, ER membrane-lipid particle
   phosphatidylethanolamine (1-16:0, 2-16:1) [endoplasmic reticulum membrane] <-> phosphatidylethanolamine (1-16:0, 2-16:1) [lipid particle]

1110. phosphatidylethanolamine (1-16:0, 2-16:1) transport, Golgi membrane-ER membrane
   phosphatidylethanolamine (1-16:0, 2-16:1) [endoplasmic reticulum membrane] -> phosphatidylethanolamine (1-16:0, 2-16:1) [Golgi membrane]
   Genes: DRS2

1111. phosphatidylethanolamine (1-16:0, 2-16:1) transport, Golgi membrane-ER membrane
   phosphatidylethanolamine (1-16:0, 2-16:1) [Golgi membrane] -> phosphatidylethanolamine (1-16:0, 2-16:1) [endoplasmic reticulum membrane]
   Genes: DRS2

1112. phosphatidylethanolamine (1-16:0, 2-16:1) transport, vacuolar membrane-ER membrane
   phosphatidylethanolamine (1-16:0, 2-16:1) [vacuolar membrane] <-> phosphatidylethanolamine (1-16:0, 2-16:1) [endoplasmic reticulum membrane]

1113. phosphatidylethanolamine (1-16:0, 2-16:1) transport, ER membrane-cell envelope
   phosphatidylethanolamine (1-16:0, 2-16:1) [endoplasmic reticulum membrane] -> phosphatidylethanolamine (1-16:0, 2-16:1) [cell envelope]
   Genes: DRS2

1114. phosphatidylethanolamine (1-16:0, 2-16:1) transport, ER membrane-cell envelope
   phosphatidylethanolamine (1-16:0, 2-16:1) [cell envelope] -> phosphatidylethanolamine (1-16:0, 2-16:1) [endoplasmic reticulum membrane]
   Genes: DRS2

1115. phosphatidylethanolamine (1-16:0, 2-16:1) [endoplasmic reticulum membrane] SLIME rxn
   phosphatidylethanolamine (1-16:0, 2-16:1) [endoplasmic reticulum membrane] -> 0.256429 C16:0 chain [cytoplasm] + 0.254413 C16:1 chain [cytoplasm] + 0.689954 phosphatidylethanolamine backbone [endoplasmic reticulum membrane]

1116. phosphatidylethanolamine transport, ER membrane-cytoplasm
   phosphatidylethanolamine backbone [endoplasmic reticulum membrane] <-> phosphatidylethanolamine backbone [cytoplasm]

1117. phosphatidylethanolamine (1-16:1, 2-16:1) transport, mitochondrial membrane-ER membrane
   phosphatidylethanolamine (1-16:1, 2-16:1) [mitochondrial membrane] <-> phosphatidylethanolamine (1-16:1, 2-16:1) [endoplasmic reticulum membrane]

1118. phosphatidylethanolamine (1-16:1, 2-16:1) transport, ER membrane-lipid particle
   phosphatidylethanolamine (1-16:1, 2-16:1) [endoplasmic reticulum membrane] <-> phosphatidylethanolamine (1-16:1, 2-16:1) [lipid particle]